Drug metabolism - other enzymes in [Bacteroides] sp. CAG:144 (metagenomic species pangenome msp_0412)
Subsystem of Gut microbiome atlas model msp_0412, a genome-scale metabolic model of [Bacteroides] sp. CAG:144 (metagenomic species pangenome msp_0412). It holds 10 reactions.
The model file names no subsystems; reactions are grouped by the subsystem or pathway that their identifiers have in BiGG, VMH, KEGG or MetaCyc, so a group may be only a fragment of its pathway.

1. 5'-deoxy-5-fluorocytidine aminohydrolase (rxn11749), EC 3.5.4.5
   NH3 + Doxifluridine → H2O + H+ + 5'-Deoxy-5-fluorocytidine  (cytosol)

2. 5-fluorouridine:phosphate alpha-D-ribosyltransferase (rxn11757), EC 2.4.2.3
   Ribose 1-phosphate + 5-FU ⇌ Phosphate + H+ + 5-Fluorouridine  (cytosol)

3. ATP:5-fluorouridine 5'-phosphotransferase (rxn11760), EC 2.7.1.48
   ATP + 5-Fluorouridine ⇌ ADP + 5-Fluorouridine monophosphate  (cytosol)

4. 5-fluorouridine monophosphate:diphosphate (rxn11759), EC 2.4.2.10
   PRPP + 5-FU → PPi + 5-Fluorouridine monophosphate  (cytosol)

5. ATP:5-fluorodeoxyuridine 5'-phosphotransferase (rxn11761), EC 2.7.1.21
   ATP + Floxuridine → ADP + 5-Fluorodeoxyuridine monophosphate  (cytosol)

6. 6-thioinosine 5'-monophosphate:diphosphate (rxn11765), EC 2.4.2.8
   PRPP + Mercaptopurine ⇌ PPi + 6-Thioinosine 5'-monophosphate  (cytosol)

7. 6-thioinosine 5'-monophosphate:NAD+ oxidoreductase (rxn11768), EC 1.1.1.205
   H2O + NAD + 6-Thioinosine 5'-monophosphate ⇌ NADH + H+ + 6-Thioxanthine 5'-monophosphate  (cytosol)

8. 6-methylthiopurine 5'-monophosphate ribonucleotide:diphosphate (rxn11766), EC 2.4.2.8
   PRPP + 6-Methylmercaptopurine → PPi + 6-Methylthioinosine-5'-monophosphate  (cytosol)

9. 6-thioguanosine monophosphate:diphosphate (rxn11773), EC 2.4.2.8
   PRPP + Thioguanine ⇌ PPi + 6-Thioguanosine monophosphate  (cytosol)

10. 6-thioxanthine 5'-monophosphate:L-glutamine amido-ligase (rxn11772), EC 6.3.5.2
   PPi + AMP + L-Glutamate + H+ + 6-Thioguanosine monophosphate → H2O + ATP + L-Glutamine + 6-Thioxanthine 5'-monophosphate  (cytosol)